Fructose and mannose metabolism in Escherichia coli O9:H4 (strain HS)
Subsystem of Path2Models BMID000000141285, a genome-scale metabolic model of Escherichia coli O9:H4 (strain HS). It holds 31 reactions and 58 genes.
The model assigns no subsystems; reactions are grouped by the KEGG pathway of their KEGG reaction, so a group may be only a fragment of its pathway. Arrows are two-way because the pipeline did not curate directions.

1. D-fructose-1,6-bisphosphate D-glyceraldehyde-3-phosphate-lyase (glycerone-phosphate-forming), EC 4.1.2.13
   D-fructofuranose 1,6-bisphosphate(4-) <-> D-glyceraldehyde 3-phosphate + glycerone phosphate  (intracellular)
   Genes: EcHS_A2233 or EcHS_A3083 or MetaCyc_GHHI_1590_MONOMER or MetaCyc_GHHI_1847_MONOMER or MetaCyc_GHHI_2374_MONOMER or MetaCyc_GHHI_2861_MONOMER or MetaCyc_GHHI_2220_MONOMER or MetaCyc_GHHI_3074_MONOMER
   KEGG R01068, R01070

2. D-glyceraldehyde-3-phosphate aldose-ketose-isomerase, EC 5.3.1.1
   glycerone phosphate <-> D-glyceraldehyde 3-phosphate  (intracellular)
   Genes: EcHS_A4150 or MetaCyc_GHHI_4142_MONOMER
   KEGG R01015

3. D-Fructose 1-phosphate D-glyceraldehyde-3-phosphate-lyase, EC 4.1.2.13
   D-glyceraldehyde + glycerone phosphate <-> D-fructofuranose 1-phosphate(2-)  (intracellular)
   Genes: EcHS_A2233 or EcHS_A3083 or MetaCyc_GHHI_1590_MONOMER or MetaCyc_GHHI_1847_MONOMER or MetaCyc_GHHI_2374_MONOMER or MetaCyc_GHHI_2861_MONOMER or MetaCyc_GHHI_2220_MONOMER or MetaCyc_GHHI_3074_MONOMER
   KEGG R02568

4. Protein-N(pai)-phosphohistidine:sugar N(pai)-phosphotransferase, EC 2.7.1.69
   2 H(+) + Protein histidine + D-fructofuranose 1-phosphate(2-) <-> beta-D-fructofuranose + Protein N(pi)-phospho-L-histidine  (intracellular)
   Genes: EcHS_A2304 or EcHS_A2306
   KEGG R03232

5. Protein-N(pai)-phosphohistidine:sugar N(pai)-phosphotransferase, EC 2.7.1.69
   2 H(+) + Protein histidine + D-sorbitol-6-phosphate <-> D-mannitol + Protein N(pi)-phospho-L-histidine  (intracellular)
   Genes: EcHS_A3090 or EcHS_A3806
   KEGG R02704

6. Protein-N(pai)-phosphohistidine:sugar N(pai)-phosphotransferase, EC 2.7.1.69
   2 H(+) + D-mannopyranose 6-phosphate(2-) + Protein histidine <-> D-mannopyranose + Protein N(pi)-phospho-L-histidine  (intracellular)
   Genes: EcHS_A1907 or EcHS_A1908 or EcHS_A1909
   KEGG R02630

7. Protein-N(pai)-phosphohistidine:sugar N(pai)-phosphotransferase, EC 2.7.1.69
   2 H(+) + D-glucitol 6-phosphate + Protein histidine <-> D-glucitol + Protein N(pi)-phospho-L-histidine  (intracellular)
   Genes: EcHS_A2838 or EcHS_A2839 or EcHS_A2840
   KEGG R05820

8. ATP:D-mannose 6-phosphotransferase, EC 2.7.1.1, 2.7.1.7
   H(+) + D-mannopyranose 6-phosphate(2-) + ADP <-> D-mannopyranose + ATP  (intracellular)
   Genes: EcHS_A1907 or EcHS_A1908 or EcHS_A1909
   KEGG R01326

9. alpha-D-Glucose aldose-ketose-isomerase, EC 5.3.1.5
   alpha-D-glucose <-> beta-D-fructofuranose  (intracellular)
   Genes: EcHS_A3768
   KEGG R00878

10. D-Fructose 2-phosphate phosphatase, EC 3.1.3.-
   H2O + beta-D-fructofuranose 2-phosphate(2-) <-> beta-D-fructofuranose + phosphate  (intracellular)
   Genes: EcHS_A2442
   KEGG R00872

11. ATP:D-fructose 6-phosphotransferase, EC 2.7.1.1, 2.7.1.4
   H(+) + ADP + beta-D-fructofuranose 6-phosphate(2-) <-> beta-D-fructofuranose + ATP  (intracellular)
   Genes: EcHS_A0462
   KEGG R00760, R00867

12. ATP:D-fructose 1-phosphotransferase, EC 2.7.1.3
   H(+) + ADP + D-fructofuranose 1-phosphate(2-) <-> beta-D-fructofuranose + ATP  (intracellular)
   Genes: EcHS_A2304 or EcHS_A2306
   KEGG R00866

13. ATP:D-fructose-1-phosphate 6-phosphotransferase, EC 2.7.1.56
   H(+) + D-fructofuranose 1,6-bisphosphate(4-) + ADP <-> ATP + D-fructofuranose 1-phosphate(2-)  (intracellular)
   Genes: EcHS_A2305 or MetaCyc_GHHI_2291_MONOMER
   KEGG R02071

14. L-Rhamnulose-1-phosphate lactaldehyde-lyase, EC 4.1.2.19
   (S)-lactaldehyde + glycerone phosphate <-> L-rhamnulose 1-phosphate(2-)  (intracellular)
   Genes: EcHS_A4130 or MetaCyc_GHHI_4123_MONOMER
   KEGG R02263

15. ATP:L-rhamnulose 1-phosphotransferase, EC 2.7.1.5
   H(+) + L-rhamnulose 1-phosphate(2-) + ADP <-> L-rhamnulose + ATP  (intracellular)
   Genes: EcHS_A4133 or MetaCyc_GHHI_4125_MONOMER
   KEGG R03014

16. L-Rhamnose ketol-isomerase, EC 5.3.1.14
   L-rhamnulose <-> L-rhamnopyranose  (intracellular)
   Genes: EcHS_A4132 or MetaCyc_GHHI_4124_MONOMER
   KEGG R02437

17. R02438
   L-rhamnofuranose <-> L-rhamnopyranose  (intracellular)
   KEGG R02438

18. L-Fuculose-1-phosphate lactaldehyde-lyase, EC 4.1.2.17
   (S)-lactaldehyde + glycerone phosphate <-> L-fuculose 1-phosphate(2-)  (intracellular)
   Genes: EcHS_A2944 or MetaCyc_GHHI_2929_MONOMER
   KEGG R02262

19. ATP:L-fuculose 1-phosphotransferase, EC 2.7.1.51
   H(+) + L-fuculose 1-phosphate(2-) + ADP <-> L-fuculose + ATP  (intracellular)
   Genes: EcHS_A2947 or MetaCyc_GHHI_2932_MONOMER
   KEGG R03241

20. L-fucose aldose-ketose-isomerase, EC 5.3.1.25, 5.3.1.3
   L-fuculose <-> L-fucose  (intracellular)
   Genes: EcHS_A2946 or MetaCyc_GHHI_2931_MONOMER
   KEGG R03163

21. ATP:D-fructose-6-phosphate 1-phosphotransferase, EC 2.7.1.11
   H(+) + D-fructofuranose 1,6-bisphosphate(4-) + ADP <-> ATP + beta-D-fructofuranose 6-phosphate(2-)  (intracellular)
   Genes: EcHS_A1804 or EcHS_A4146 or EcHS_A4156 or EcHS_A4485 or MetaCyc_GHHI_1794_MONOMER or MetaCyc_GHHI_4138_MONOMER
   KEGG R00756, R04779

22. D-Fructose-1,6-bisphosphate 1-phosphohydrolase, EC 3.1.3.11
   H2O + D-fructofuranose 1,6-bisphosphate(4-) <-> beta-D-fructofuranose 6-phosphate(2-) + phosphate  (intracellular)
   Genes: EcHS_A4156 or EcHS_A4485 or EcHS_A1804 or EcHS_A4146 or MetaCyc_GHHI_815_MONOMER or MetaCyc_GHHI_3079_MONOMER or MetaCyc_GHHI_4148_MONOMER or MetaCyc_GHHI_4477_MONOMER
   KEGG R00762, R04780

23. D-Mannitol-1-phosphate:NAD+ 5-oxidoreductase, EC 1.1.1.140, 1.1.1.17
   H(+) + NADH(2-) + beta-D-fructofuranose 6-phosphate(2-) <-> NAD(+) + D-sorbitol-6-phosphate  (intracellular)
   Genes: EcHS_A3807 or MetaCyc_GHHI_2826_MONOMER
   KEGG R00758, R02703

24. D-sorbitol-6-phosphate:NAD 2-oxidoreductase, EC 1.1.1.140
   H(+) + NADH(2-) + beta-D-fructofuranose 6-phosphate(2-) <-> D-glucitol 6-phosphate + NAD(+)  (intracellular)
   Genes: EcHS_A2841
   KEGG R05607, R07133

25. D-mannose-6-phosphate aldose-ketose-isomerase, EC 5.3.1.8
   beta-D-fructofuranose 6-phosphate(2-) <-> D-mannopyranose 6-phosphate(2-)  (intracellular)
   Genes: EcHS_A1688 or MetaCyc_GHHI_1678_MONOMER
   KEGG R00772, R01819

26. D-mannose 6-phosphate 1,6-phosphomutase, EC 5.4.2.8
   alpha-D-mannose 1-phosphate(2-) <-> D-mannopyranose 6-phosphate(2-)  (intracellular)
   Genes: EcHS_A2172 or MetaCyc_GHHI_2158_MONOMER
   KEGG R01818

27. diphosphate:D-fructose-6-phosphate 1-phosphotransferase, EC 2.7.1.90
   H(+) + D-fructofuranose 1,6-bisphosphate(4-) + phosphate <-> diphosphate(3-) + beta-D-fructofuranose 6-phosphate(2-)  (intracellular)
   Genes: EcHS_A1804 or EcHS_A4146 or EcHS_A4156 or EcHS_A4485
   KEGG R00764, R02073

28. GTP:alpha-D-mannose-1-phosphate guanylyltransferase, EC 2.7.7.13
   H(+) + GTP + alpha-D-mannose 1-phosphate(2-) <-> diphosphate(3-) + GDP-alpha-D-mannose  (intracellular)
   Genes: EcHS_A2173 or MetaCyc_GHHI_2159_MONOMER
   KEGG R00885

29. GDP:D-mannose-1-phosphate guanylyltransferase, EC 2.7.7.22
   H(+) + GDP-alpha-D-mannose + phosphate <-> H(+) + GDP(2-) + alpha-D-mannose 1-phosphate(2-)  (intracellular)
   Genes: EcHS_A2173 or MetaCyc_GHHI_2159_MONOMER
   KEGG R00883

30. R02261, EC 4.1.2.-
   pyruvate + (S)-lactaldehyde <-> 2-dehydro-3-deoxy-L-rhamnonate  (intracellular)
   Genes: EcHS_A2387
   KEGG R02261

31. L-Rhamnonate hydro-lyase, EC 4.2.1.90
   H2O + 2-dehydro-3-deoxy-L-rhamnonate <-> L-rhamnonate  (intracellular)
   Genes: EcHS_A2389
   KEGG R03774

Genes: EcHS_A2233, EcHS_A3083, MetaCyc_GHHI_1590_MONOMER, MetaCyc_GHHI_1847_MONOMER, MetaCyc_GHHI_2374_MONOMER, MetaCyc_GHHI_2861_MONOMER, MetaCyc_GHHI_2220_MONOMER, MetaCyc_GHHI_3074_MONOMER, EcHS_A4150, MetaCyc_GHHI_4142_MONOMER, EcHS_A1804, EcHS_A4146, EcHS_A4156, EcHS_A4485, MetaCyc_GHHI_1794_MONOMER, MetaCyc_GHHI_4138_MONOMER, MetaCyc_GHHI_815_MONOMER, MetaCyc_GHHI_3079_MONOMER, MetaCyc_GHHI_4148_MONOMER, MetaCyc_GHHI_4477_MONOMER, EcHS_A2304, EcHS_A2306, EcHS_A3768, EcHS_A2442, EcHS_A3090, EcHS_A3806, EcHS_A1907, EcHS_A1908, EcHS_A1909, EcHS_A0462, EcHS_A3807, MetaCyc_GHHI_2826_MONOMER, EcHS_A1688, MetaCyc_GHHI_1678_MONOMER, EcHS_A2172, MetaCyc_GHHI_2158_MONOMER, EcHS_A2173, MetaCyc_GHHI_2159_MONOMER, EcHS_A2841, EcHS_A2838, EcHS_A2839, EcHS_A2840, EcHS_A2305, MetaCyc_GHHI_2291_MONOMER, EcHS_A4132, MetaCyc_GHHI_4124_MONOMER, EcHS_A4133, MetaCyc_GHHI_4125_MONOMER, EcHS_A4130, MetaCyc_GHHI_4123_MONOMER, EcHS_A2389, EcHS_A2387, EcHS_A2947, MetaCyc_GHHI_2932_MONOMER, EcHS_A2944, MetaCyc_GHHI_2929_MONOMER, EcHS_A2946, MetaCyc_GHHI_2931_MONOMER